Cofactor and Prosthetic Group Biosynthesis, FeS clusters metabolism in Pseudomonas putida KT2440
Subsystem of m9-EX_ttdca_e:3.19-myristic_acidContext_Model (extrevaro/e-merlin), a genome-scale metabolic model of Pseudomonas putida KT2440. It holds 3 reactions and 5 genes.
The model file names no subsystems; reactions are grouped by the subsystem or pathway that their identifiers have in BiGG, VMH, KEGG or MetaCyc, so a group may be only a fragment of its pathway.

- 2 Ferredoxin oxided form 2Fe 2S + 2 Fe2+ + 2 IscS with bound sulfur + IscU scaffold protein => 2 Ferredoxin oxided form 2Fe 2S + 4 H+ + 2 IscS sulfur acceptor protein + IscU with bound [2Fe-2S] cluster in the cytosol. ISC 2Fe 2S Synthesis, encoded by (PP_0842 and PP_0843 and PP_0844 and PP_0847) or (PP_0843 and PP_0844 and PP_0847 and PP_2435).
- 2 Ferredoxin oxided form 2Fe 2S + 2 Fe2+ + 2 IscS with bound sulfur + IscU with bound [2Fe-2S] cluster => 2 Ferredoxin oxided form 2Fe 2S + 4 H+ + 2 IscS sulfur acceptor protein + IscU with two bound [2Fe-2S] clusters in the cytosol. ISC 2Fe 2S Synthesis II, encoded by (PP_0842 and PP_0843 and PP_0844 and PP_0847) or (PP_0843 and PP_0844 and PP_0847 and PP_2435).
- 2 Ferredoxin oxided form 2Fe 2S + 4 H+ + IscU with two bound [2Fe-2S] clusters => 2 Ferredoxin oxided form 2Fe 2S + IscU with bound [4Fe-4S] cluster in the cytosol. ISC 4Fe 4S Reduction, encoded by PP_0843 and PP_0847.

Genes: PP_0842, PP_0843, PP_0844, PP_0847, PP_2435